Propanoate metabolism in Leptospira borgpetersenii serovar Hardjo-bovis (strain L550)
Subsystem of Path2Models BMID000000140936, a genome-scale metabolic model of Leptospira borgpetersenii serovar Hardjo-bovis (strain L550). It holds 10 reactions and 13 genes.
The model assigns no subsystems; reactions are grouped by the KEGG pathway of their KEGG reaction, so a group may be only a fragment of its pathway. Arrows are two-way because the pipeline did not curate directions.

reaction | equation | compartment | EC | gene rule | PMID
Acetyl-CoA:acetyl-CoA C-acetyltransferase | CoA + acetoacetyl-CoA(4-) <=> 2 acetyl-CoA(4-) | intracellular | 2.3.1.16, 2.3.1.9 | LBL_0162 or LBL_0209 or LBL_2507 | -
glycerone-phosphate phosphate-lyase (methylglyoxal-forming) | methylglyoxal + phosphate <=> glycerone phosphate | intracellular | 4.2.3.3 | LBL_0886 | -
Propionyladenylate:CoA propionyltransferase | H(+) + AMP + propionyl-CoA(4-) <=> CoA + propanoyl-AMP(1-) | intracellular | 6.2.1.1, 6.2.1.17 | LBL_0125 | -
ATP:propanoate adenylyltransferase | H(+) + ATP + propionate <=> diphosphate(3-) + propanoyl-AMP(1-) | intracellular | 2.8.3.1, 6.2.1.1, 6.2.1.17 | LBL_0125 | -
Propanoyl-CoA:(acceptor) 2,3-oxidoreductase | Electron-transferring flavoprotein + propionyl-CoA(4-) <=> a reduced electron-transfer flavoprotein + acryloyl-CoA(4-) | intracellular | 1.3.8.7, 1.3.99.3 | LBL_0211 or LBL_1801 | -
3-Hydroxypropionyl-CoA hydro-lyase | H2O + acryloyl-CoA(4-) <=> 3-hydroxypropanoyl-CoA(4-) | intracellular | 4.2.1.116, 4.2.1.17 | LBL_2787 | -
1-aminocyclopropane-1-carboxylate aminohydrolase (isomerizing) | NH4(+) + 2-oxobutanoate <=> 1-aminocyclopropanecarboxylic acid zwitterion + H2O | intracellular | 3.5.99.7 | LBL_1730 | -
Succinate:CoA ligase (ADP-forming) | ADP + phosphate + succinyl-CoA(5-) <=> CoA + succinate(2-) + ATP | intracellular | 6.2.1.4, 6.2.1.5 | LBL_0833 or LBL_0834 | -
Succinate:CoA ligase (GDP-forming) | H(+) + CoA + succinate(2-) + GTP <=> GDP(2-) + phosphate + succinyl-CoA(5-) | intracellular | 6.2.1.4 | LBL_0833 or LBL_0834 | -
(R)-Methylmalonyl-CoA CoA-carbonylmutase | succinyl-CoA(5-) <=> (R)-methylmalonyl-CoA(5-) | intracellular | 5.4.99.2 | LBL_4142 or LBL_4143 | -

Genes: LBL_0833, LBL_0834, LBL_0162, LBL_0209, LBL_2507, LBL_4142, LBL_4143, LBL_2787, LBL_0886, LBL_0125, LBL_0211, LBL_1801, LBL_1730